# Fatty acid metabolism - Saccharolobus sp. E5-1-F
KEGG pathway sule01212
Organism: Saccharolobus sp. E5-1-F (Prokaryotes > Archaea > Thermoproteota > Saccharolobus)
Projected from a reference pathway through KEGG orthologs, so not all of it need apply to this organism.
Class: Pathway map

[beta-Oxidation (module M00087, partly present)]
1. Palmitoyl-CoA => trans-Hexadec-2-enoyl-CoA. Palmitoyl-CoA + FAD <=> trans-Hexadec-2-enoyl-CoA + FADH2 (R01279, EC 1.3.8.7). Catalysed by acyl-CoA dehydrogenase: GFS03_12005.
2. trans-Hexadec-2-enoyl-CoA <=> (S)-3-Hydroxyhexadecanoyl-CoA. (S)-3-Hydroxyhexadecanoyl-CoA <=> trans-Hexadec-2-enoyl-CoA + H2O (R04738, EC 4.2.1.17). Catalysed by enoyl-CoA hydratase: GFS03_00940.
3. (S)-3-Hydroxyhexadecanoyl-CoA <=> 3-Oxopalmitoyl-CoA. Reaction R04737. No gene is listed for this step.
4. 3-Oxopalmitoyl-CoA <=> Tetradecanoyl-CoA + Acetyl-CoA. Tetradecanoyl-CoA + Acetyl-CoA <=> CoA + 3-Oxopalmitoyl-CoA (R03991, EC 2.3.1.16). Catalysed by acetyl-CoA acyltransferase: GFS03_03000.
5. Tetradecanoyl-CoA => trans-Tetradec-2-enoyl-CoA. Tetradecanoyl-CoA + FAD <=> trans-Tetradec-2-enoyl-CoA + FADH2 (R03990, EC 1.3.8.7). Catalysed by acyl-CoA dehydrogenase: GFS03_12005.
6. trans-Tetradec-2-enoyl-CoA <=> (S)-3-Hydroxytetradecanoyl-CoA. (S)-3-Hydroxytetradecanoyl-CoA <=> trans-Tetradec-2-enoyl-CoA + H2O (R04740, EC 4.2.1.17). Catalysed by enoyl-CoA hydratase: GFS03_00940.
7. (S)-3-Hydroxytetradecanoyl-CoA <=> 3-Oxotetradecanoyl-CoA. Reaction R04739. No gene is listed for this step.
8. 3-Oxotetradecanoyl-CoA <=> Lauroyl-CoA + Acetyl-CoA. Lauroyl-CoA + Acetyl-CoA <=> CoA + 3-Oxotetradecanoyl-CoA (R03858, EC 2.3.1.16). Catalysed by acetyl-CoA acyltransferase: GFS03_03000.
9. Lauroyl-CoA => 2-trans-Dodecenoyl-CoA. Lauroyl-CoA + FAD <=> 2-trans-Dodecenoyl-CoA + FADH2 (R03857, EC 1.3.8.7). Catalysed by acyl-CoA dehydrogenase: GFS03_12005.
10. 2-trans-Dodecenoyl-CoA <=> (S)-3-Hydroxydodecanoyl-CoA. (S)-3-Hydroxydodecanoyl-CoA <=> 2-trans-Dodecenoyl-CoA + H2O (R04170, EC 4.2.1.17). Catalysed by enoyl-CoA hydratase: GFS03_00940.
11. (S)-3-Hydroxydodecanoyl-CoA <=> 3-Oxododecanoyl-CoA. Reaction R04741. No gene is listed for this step.
12. 3-Oxododecanoyl-CoA <=> Decanoyl-CoA + Acetyl-CoA. Decanoyl-CoA + Acetyl-CoA <=> CoA + 3-Oxododecanoyl-CoA (R04742, EC 2.3.1.16). Catalysed by acetyl-CoA acyltransferase: GFS03_03000.
13. Decanoyl-CoA => trans-Dec-2-enoyl-CoA. Decanoyl-CoA + FAD <=> trans-Dec-2-enoyl-CoA + FADH2 (R04754, EC 1.3.8.7). Catalysed by acyl-CoA dehydrogenase: GFS03_12005.
14. trans-Dec-2-enoyl-CoA <=> (S)-Hydroxydecanoyl-CoA. (S)-Hydroxydecanoyl-CoA <=> trans-Dec-2-enoyl-CoA + H2O (R04744, EC 4.2.1.17). Catalysed by enoyl-CoA hydratase: GFS03_00940.
15. (S)-Hydroxydecanoyl-CoA <=> 3-Oxodecanoyl-CoA. Reaction R04743. No gene is listed for this step.
16. 3-Oxodecanoyl-CoA <=> Octanoyl-CoA + Acetyl-CoA. Octanoyl-CoA + Acetyl-CoA <=> CoA + 3-Oxodecanoyl-CoA (R03778, EC 2.3.1.16). Catalysed by acetyl-CoA acyltransferase: GFS03_03000.
17. Octanoyl-CoA => trans-Oct-2-enoyl-CoA. Octanoyl-CoA + FAD <=> trans-Oct-2-enoyl-CoA + FADH2 (R03777, EC 1.3.8.7). Catalysed by acyl-CoA dehydrogenase: GFS03_12005.
18. trans-Oct-2-enoyl-CoA <=> (S)-3-Hydroxyoctanoyl-CoA. (S)-3-Hydroxyoctanoyl-CoA <=> trans-Oct-2-enoyl-CoA + H2O (R04746, EC 4.2.1.17). Catalysed by enoyl-CoA hydratase: GFS03_00940.
19. (S)-3-Hydroxyoctanoyl-CoA <=> 3-Oxooctanoyl-CoA. Reaction R04745. No gene is listed for this step.
20. 3-Oxooctanoyl-CoA <=> Hexanoyl-CoA + Acetyl-CoA. Hexanoyl-CoA + Acetyl-CoA <=> CoA + 3-Oxooctanoyl-CoA (R04747, EC 2.3.1.16). Catalysed by acetyl-CoA acyltransferase: GFS03_03000.
21. Hexanoyl-CoA => trans-Hex-2-enoyl-CoA. Hexanoyl-CoA + FAD <=> trans-Hex-2-enoyl-CoA + FADH2 (R04751, EC 1.3.8.7). Catalysed by acyl-CoA dehydrogenase: GFS03_12005.
22. trans-Hex-2-enoyl-CoA <=> (S)-Hydroxyhexanoyl-CoA. (S)-Hydroxyhexanoyl-CoA <=> trans-Hex-2-enoyl-CoA + H2O (R04749, EC 4.2.1.17). Catalysed by enoyl-CoA hydratase: GFS03_00940.
23. (S)-Hydroxyhexanoyl-CoA <=> 3-Oxohexanoyl-CoA. Reaction R04748. No gene is listed for this step.
24. 3-Oxohexanoyl-CoA <=> Butanoyl-CoA + Acetyl-CoA. Acetyl-CoA + Butanoyl-CoA <=> CoA + 3-Oxohexanoyl-CoA (R01177, EC 2.3.1.16, 2.3.1.9). Catalysed by acetyl-CoA C-acetyltransferase: GFS03_00595, GFS03_00935, GFS03_02415, GFS03_05945, GFS03_05950, GFS03_09000, GFS03_13080; acetyl-CoA acyltransferase: GFS03_03000.
25. Butanoyl-CoA <=> Crotonoyl-CoA. Butanoyl-CoA + FAD <=> FADH2 + Crotonoyl-CoA (R01175, EC 1.3.8.7). Catalysed by acyl-CoA dehydrogenase: GFS03_12005.
26. Crotonoyl-CoA <=> (S)-3-Hydroxybutanoyl-CoA. (S)-3-Hydroxybutanoyl-CoA <=> Crotonoyl-CoA + H2O (R03026, EC 4.2.1.17). Catalysed by enoyl-CoA hydratase: GFS03_00940.
27. (S)-3-Hydroxybutanoyl-CoA <=> Acetoacetyl-CoA. Reaction R01975. No gene is listed for this step.
28. Acetoacetyl-CoA <=> Acetyl-CoA. 2 Acetyl-CoA <=> CoA + Acetoacetyl-CoA (R00238, EC 2.3.1.16, 2.3.1.9). Catalysed by acetyl-CoA C-acetyltransferase: GFS03_00595, GFS03_00935, GFS03_02415, GFS03_05945, GFS03_05950, GFS03_09000, GFS03_13080; acetyl-CoA acyltransferase: GFS03_03000.

[Further reactions]
* Acetoacetyl-[acp] => (3R)-3-Hydroxybutanoyl-[acyl-carrier protein]. (3R)-3-Hydroxybutanoyl-[acyl-carrier protein] + NADP+ <=> Acetoacetyl-[acp] + NADPH + H+ (R04533, EC 1.1.1.100). Catalysed by 3-oxoacyl-[acyl-carrier protein] reductase: GFS03_01975, GFS03_02045, GFS03_03015, GFS03_05465, GFS03_07025, fabG (GFS03_12135).
* 3-Oxohexanoyl-[acp] => (3R)-3-Hydroxyhexanoyl-[acyl-carrier protein]. (3R)-3-Hydroxyhexanoyl-[acyl-carrier protein] + NADP+ <=> 3-Oxohexanoyl-[acp] + NADPH + H+ (R04953, EC 1.1.1.100). Catalysed by 3-oxoacyl-[acyl-carrier protein] reductase: GFS03_01975, GFS03_02045, GFS03_03015, GFS03_05465, GFS03_07025, fabG.
* 3-Oxooctanoyl-[acp] => (3R)-3-Hydroxyoctanoyl-[acyl-carrier protein]. (3R)-3-Hydroxyoctanoyl-[acyl-carrier protein] + NADP+ <=> 3-Oxooctanoyl-[acp] + NADPH + H+ (R04536, EC 1.1.1.100). Catalysed by 3-oxoacyl-[acyl-carrier protein] reductase: GFS03_01975, GFS03_02045, GFS03_03015, GFS03_05465, GFS03_07025, fabG.
* 3-Oxodecanoyl-[acp] => (3R)-3-Hydroxydecanoyl-[acyl-carrier protein]. (3R)-3-Hydroxydecanoyl-[acyl-carrier protein] + NADP+ <=> 3-Oxodecanoyl-[acp] + NADPH (R04534, EC 1.1.1.100). Catalysed by 3-oxoacyl-[acyl-carrier protein] reductase: GFS03_01975, GFS03_02045, GFS03_03015, GFS03_05465, GFS03_07025, fabG.
* 3-Oxododecanoyl-[acp] => (3R)-3-Hydroxydodecanoyl-[acyl-carrier protein]. (3R)-3-Hydroxydodecanoyl-[acyl-carrier protein] + NADP+ <=> 3-Oxododecanoyl-[acp] + NADPH + H+ (R04964, EC 1.1.1.100). Catalysed by 3-oxoacyl-[acyl-carrier protein] reductase: GFS03_01975, GFS03_02045, GFS03_03015, GFS03_05465, GFS03_07025, fabG.
* 3-Oxotetradecanoyl-[acp] => (3R)-3-Hydroxytetradecanoyl-[acyl-carrier protein]. (3R)-3-Hydroxytetradecanoyl-[acyl-carrier protein] + NADP+ <=> 3-Oxotetradecanoyl-[acp] + NADPH + H+ (R04566, EC 1.1.1.100). Catalysed by 3-oxoacyl-[acyl-carrier protein] reductase: GFS03_01975, GFS03_02045, GFS03_03015, GFS03_05465, GFS03_07025, fabG.
* 3-Oxohexadecanoyl-[acp] => (3R)-3-Hydroxypalmitoyl-[acyl-carrier protein]. (3R)-3-Hydroxypalmitoyl-[acyl-carrier protein] + NADP+ <=> 3-Oxohexadecanoyl-[acp] + NADPH + H+ (R04543, EC 1.1.1.100). Catalysed by 3-oxoacyl-[acyl-carrier protein] reductase: GFS03_01975, GFS03_02045, GFS03_03015, GFS03_05465, GFS03_07025, fabG.
* Hexadecanoic acid => Palmitoyl-CoA. ATP + Hexadecanoic acid + CoA <=> AMP + Palmitoyl-CoA + Diphosphate (R01280, EC 6.2.1.3). Catalysed by long-chain-fatty-acid---CoA ligase: GFS03_09745, GFS03_12355.
* 3-Oxostearoyl-[acp] => (3R)-3-Hydroxyoctadecanoyl-[acyl-carrier protein]. 3-Oxostearoyl-[acp] + NADPH + H+ <=> (3R)-3-Hydroxyoctadecanoyl-[acyl-carrier protein] + NADP+ (R07763, EC 1.1.1.100). Catalysed by 3-oxoacyl-[acyl-carrier protein] reductase: GFS03_01975, GFS03_02045, GFS03_03015, GFS03_05465, GFS03_07025, fabG.

[Modules complete in this genome]
* beta-Oxidation, acyl-CoA synthesis (M00086)
